Transport, extracellular in Enterococcus faecalis 1448E03 (part 1 of 2)
Subsystem of AGORA2 Enterococcus faecalis 1448E03, a genome-scale metabolic model of Enterococcus faecalis 1448E03, version 2.01. It holds 177 reactions and 186 genes.

1. 1,5-Diaminopentane (cadaverine) export (15DAPt)
   1,5-Diaminopentane [cytosol] => 1,5-Diaminopentane [extracellular space]

2. 2-Oxobutanoate transport via proton symport, reversible (2OBUTt2r)
   2-Oxobutanoate [extracellular space] + H+ [extracellular space] <=> 2-Oxobutanoate [cytosol] + H+ [cytosol]

3. 4-aminobenzoic acid transport via proton symport (4ABZt2)
   4-Aminobenzoate [extracellular space] + H+ [extracellular space] => 4-Aminobenzoate [cytosol] + H+ [cytosol]

4. 5-Fluorouracil transport via Faciliated Diffusion (5FURAt)
   5-Fluorouracil [extracellular space] <=> 5-Fluorouracil [cytosol]

5. Acetaldehyde Reversible Transport (ACALDt)
   Acetaldehyde [extracellular space] <=> Acetaldehyde [cytosol]
   MetaNetX MNXR95212

6. N-acetylglucosamine transport via proton symport irreversible (ACGAMt2)
   N-acetyl-D-glucosamine [extracellular space] + H+ [extracellular space] => N-acetyl-D-glucosamine [cytosol] + H+ [cytosol]

7. N-Acetyl-D-glucosamine transport via PEP:Pyr PTS (ACGApts), EC 2.7.1.69
   N-acetyl-D-glucosamine [extracellular space] + Phosphoenolpyruvate [cytosol] => N-acetyl-D-glucosamine 6-phosphate(2-) [cytosol] + Pyruvate [cytosol]
   Genes: unknown gene and (Q9G_RS10545 or Q9G_RS06000 or Q9G_RS06005) and (Q9G_RS06000 or Q9G_RS10545 or Q9G_RS06005) and Q9G_RS06855
   MetaNetX MNXR81468

8. Transport of Pyruvate Reversible via Proton Symport (PYRt2r)
   H+ [extracellular space] + Pyruvate [extracellular space] <=> H+ [cytosol] + Pyruvate [cytosol]

9. R acetoin diffusion (ACTNdiff)
   (R)-Acetoin [extracellular space] <=> (R)-Acetoin [cytosol]

10. acetate transporter (ACtr)
   Acetate [extracellular space] <=> Acetate [cytosol]

11. adenine transport in via proton symport (ADEt2)
   Adenine [extracellular space] + H+ [extracellular space] => Adenine [cytosol] + H+ [cytosol]

12. Adenosine Transport Cnt3 (ADNCNT3tc)
   Adenosine [extracellular space] + H+ [extracellular space] <=> Adenosine [cytosol] + H+ [cytosol]
   MetaNetX MNXR491

13. Adenosylcobalamin transport via ABC system (ADOCBLabc)
   Adenosylcobalamin [extracellular space] + ATP [cytosol] + H2O [cytosol] => Adenosylcobalamin [cytosol] + ADP [cytosol] + H+ [cytosol] + phosphate [cytosol]
   Genes: 1151193.3.1503_54.peg or 1151193.3.1504_56.peg
   MetaNetX MNXR79875

14. L-alanyl-L-aspartate transport via ABC system (ALAASPabc)
   L-alanyl-L-aspartate [extracellular space] + ATP [cytosol] + H2O [cytosol] => ADP [cytosol] + L-alanyl-L-aspartate [cytosol] + H+ [cytosol] + phosphate [cytosol]
   Genes: (Q9G_RS07750 or Q9G_RS16545) or (Q9G_RS16535 or Q9G_RS07740) or (Q9G_RS16550 or Q9G_RS07745) or (Q9G_RS07325 or Q9G_RS07725 or Q9G_RS10535 or Q9G_RS03880 or Q9G_RS16450 or Q9G_RS11935 or Q9G_RS16265 or Q9G_RS16530 or Q9G_RS08660 or Q9G_RS15110)
   MetaNetX MNXR66728

15. L-alanyl-L-glutamine transport via ABC system (ALAGLNabc)
   L-alanyl-L-glutamine [extracellular space] + ATP [cytosol] + H2O [cytosol] => ADP [cytosol] + L-alanyl-L-glutamine [cytosol] + H+ [cytosol] + phosphate [cytosol]
   Genes: (Q9G_RS16545 or Q9G_RS07750) or (Q9G_RS07740 or Q9G_RS16535) or (Q9G_RS07745 or Q9G_RS16550) or (Q9G_RS07725 or Q9G_RS07325 or Q9G_RS15110 or Q9G_RS08660 or Q9G_RS11935 or Q9G_RS16450 or Q9G_RS16530 or Q9G_RS16265 or Q9G_RS10535 or Q9G_RS03880)
   MetaNetX MNXR66733

16. L-alanyl-L-glutamate transport via ABC system (ALAGLUabc)
   L-alanyl-L-glutamate [extracellular space] + ATP [cytosol] + H2O [cytosol] => ADP [cytosol] + L-alanyl-L-glutamate [cytosol] + H+ [cytosol] + phosphate [cytosol]
   Genes: (Q9G_RS07750 or Q9G_RS16545) or (Q9G_RS16535 or Q9G_RS07740) or (Q9G_RS07745 or Q9G_RS16550) or (Q9G_RS07725 or Q9G_RS07325 or Q9G_RS15110 or Q9G_RS08660 or Q9G_RS16530 or Q9G_RS16265 or Q9G_RS16450 or Q9G_RS11935 or Q9G_RS03880 or Q9G_RS10535)
   MetaNetX MNXR27782

17. L-alanylglycine transport via ABC system (ALAGLYabc)
   L-alanylglycine [extracellular space] + ATP [cytosol] + H2O [cytosol] => ADP [cytosol] + L-alanylglycine [cytosol] + H+ [cytosol] + phosphate [cytosol]
   Genes: (Q9G_RS16545 or Q9G_RS07750) or (Q9G_RS07740 or Q9G_RS16535) or (Q9G_RS16550 or Q9G_RS07745) or (Q9G_RS08660 or Q9G_RS15110 or Q9G_RS03880 or Q9G_RS10535 or Q9G_RS16530 or Q9G_RS16265 or Q9G_RS11935 or Q9G_RS16450 or Q9G_RS07725 or Q9G_RS07325)
   MetaNetX MNXR66734

18. L-alanyl-L-histidine transport via ABC system (ALAHISabc)
   L-alanyl-L-histidine [extracellular space] + ATP [cytosol] + H2O [cytosol] => ADP [cytosol] + L-alanyl-L-histidine [cytosol] + H+ [cytosol] + phosphate [cytosol]
   Genes: (Q9G_RS07750 or Q9G_RS16545) or (Q9G_RS16535 or Q9G_RS07740) or (Q9G_RS16550 or Q9G_RS07745) or (Q9G_RS07725 or Q9G_RS07325 or Q9G_RS15110 or Q9G_RS08660 or Q9G_RS16530 or Q9G_RS16265 or Q9G_RS16450 or Q9G_RS11935 or Q9G_RS03880 or Q9G_RS10535)
   MetaNetX MNXR66735

19. L-alanyl-L-leucine transport via ABC system (ALALEUabc)
   L-alanyl-L-leucine [extracellular space] + ATP [cytosol] + H2O [cytosol] => ADP [cytosol] + L-alanyl-L-leucine [cytosol] + H+ [cytosol] + phosphate [cytosol]
   Genes: (Q9G_RS07750 or Q9G_RS16545) or (Q9G_RS16535 or Q9G_RS07740) or (Q9G_RS07745 or Q9G_RS16550) or (Q9G_RS07725 or Q9G_RS07325 or Q9G_RS08660 or Q9G_RS15110 or Q9G_RS10535 or Q9G_RS03880 or Q9G_RS11935 or Q9G_RS16450 or Q9G_RS16530 or Q9G_RS16265)
   MetaNetX MNXR66736

20. Transport of Alanine via Pat4 (ALAPAT4te)
   L-alanine [extracellular space] <=> L-alanine [cytosol]
   Genes: 1151193.3.1055.peg

21. L-alanyl-L-threonine transport via ABC system (ALATHRabc)
   L-alanyl-L-threonine [extracellular space] + ATP [cytosol] + H2O [cytosol] => ADP [cytosol] + L-alanyl-L-threonine [cytosol] + H+ [cytosol] + phosphate [cytosol]
   Genes: (Q9G_RS07750 or Q9G_RS16545) or (Q9G_RS07740 or Q9G_RS16535) or (Q9G_RS16550 or Q9G_RS07745) or (Q9G_RS10535 or Q9G_RS03880 or Q9G_RS16450 or Q9G_RS11935 or Q9G_RS16265 or Q9G_RS16530 or Q9G_RS08660 or Q9G_RS15110 or Q9G_RS07325 or Q9G_RS07725)
   MetaNetX MNXR79909

22. Allatoin transport in via proton symport (ALLTNt2r)
   Allantoin [extracellular space] + H+ [extracellular space] <=> Allantoin [cytosol] + H+ [cytosol]
   Genes: Q9G_RS17285 or Q9G_RS16065
   MetaNetX MNXR81660

23. arbutin transport via PEP:Pyr PTS (ARBTpts)
   Arbutin [extracellular space] + Phosphoenolpyruvate [cytosol] => Arbutin 6-phosphate [cytosol] + Pyruvate [cytosol]
   Genes: (Q9G_RS11000 or Q9G_RS04940 or Q9G_RS14530) and unknown gene and Q9G_RS06855 and (Q9G_RS11000 or Q9G_RS14530 or Q9G_RS04940) and (Q9G_RS04940 or Q9G_RS14530 or Q9G_RS11000)
   MetaNetX MNXR27756

24. L-arabinose transport via ABC system (ARBabc), EC 3.6.3.17
   L-arabinose [extracellular space] + ATP [cytosol] + H2O [cytosol] => ADP [cytosol] + L-arabinose [cytosol] + H+ [cytosol] + phosphate [cytosol]
   Genes: (Q9G_RS13365 and Q9G_RS13370 and Q9G_RS13375) or Q9G_RS07880
   MetaNetX MNXR774

25. L-arginine transport via ABC system (ARGabc), EC 3.6.3.21
   L-arginine [extracellular space] + ATP [cytosol] + H2O [cytosol] => ADP [cytosol] + L-arginine [cytosol] + H+ [cytosol] + phosphate [cytosol]
   Genes: 1151193.3.827_30.peg
   MetaNetX MNXR785

26. Y+Lat2 Utilized Transport (r1667)
   L-arginine [extracellular space] + Ornithine [cytosol] <=> L-arginine [cytosol] + Ornithine [extracellular space]
   Genes: 1151193.3.142.peg
   MetaNetX MNXR30738

27. L arginine transport in via proton symport (ARGt2)
   L-arginine [extracellular space] + H+ [extracellular space] => L-arginine [cytosol] + H+ [cytosol]
   MetaNetX MNXR786

28. arsenobetaine transport in via ABC system (ARSENBabc)
   Arsenobetaine [extracellular space] + ATP [cytosol] + H2O [cytosol] => ADP [cytosol] + Arsenobetaine [cytosol] + H+ [cytosol] + phosphate [cytosol]
   Genes: Q9G_RS14725 and Q9G_RS14725 and Q9G_RS14720
   MetaNetX MNXR79898

29. L-asparagine reversible transport via proton symport (ASNt2r)
   L-asparagine [extracellular space] + H+ [extracellular space] <=> L-asparagine [cytosol] + H+ [cytosol]
   MetaNetX MNXR849

30. L-aspartate reversible transport via proton symport (ASPt2r)
   L-aspartate [extracellular space] + H+ [extracellular space] <=> L-aspartate [cytosol] + H+ [cytosol]
   MetaNetX MNXR873

31. Transport of (R)-3-hydroxybutanoate [extraorganism-cytosol](passive) (BHBtp)
   (R)-3-hydroxybutyrate [extracellular space] <=> (R)-3-hydroxybutyrate [cytosol]
   Genes: Q9G_RS13560
   MetaNetX MNXR29431

32. Calcium transport via proton antiport, irreversible (CAt4i)
   calcium(2+) [extracellular space] + H+ [cytosol] => calcium(2+) [cytosol] + H+ [extracellular space]
   MetaNetX MNXR1036

33. Cob(1)alamin transport via ABC system (CBL1abc), EC 3.6.3.33
   ATP [cytosol] + Cob(I)alamin [extracellular space] + H2O [cytosol] => ADP [cytosol] + Cob(I)alamin [cytosol] + H+ [cytosol] + phosphate [cytosol]
   Genes: unknown gene and Q9G_RS11145 and Q9G_RS11150 and Q9G_RS11155
   MetaNetX MNXR81871

34. Cob(II)alamin transport via ABC system (CBL2abc)
   ATP [cytosol] + Cob(II)alamin [extracellular space] + H2O [cytosol] => ADP [cytosol] + Cob(II)alamin [cytosol] + H+ [cytosol] + phosphate [cytosol]
   Genes: Q9G_RS11155 and Q9G_RS11145 and Q9G_RS11150
   MetaNetX MNXR79901

35. cadmium transport out via ABC system (CD2abc1), EC 3.6.3.3, 3.6.3.46
   ATP [cytosol] + Cadmium [cytosol] + H2O [cytosol] => ADP [cytosol] + Cadmium [extracellular space] + H+ [cytosol] + phosphate [cytosol]
   Genes: Q9G_RS07575 or Q9G_RS14650 or Q9G_RS07080 or Q9G_RS10330
   MetaNetX MNXR19981

36. cellobiose transport via PEPPyr PTS (CELBpts)
   cellobiose [extracellular space] + Phosphoenolpyruvate [cytosol] => 6-Phospho-beta-D-glucosyl-(1,4)-D-glucose [cytosol] + Pyruvate [cytosol]
   Genes: (Q9G_RS08375 and (Q9G_RS10635 or Q9G_RS08380 or Q9G_RS08350 or Q9G_RS07405 or Q9G_RS05050 or Q9G_RS09145)) or (Q9G_RS11830 or Q9G_RS09140 or Q9G_RS08345)
   MetaNetX MNXR66727

37. L-cysteinylglycine transport via ABC system (CGLYabc)
   ATP [cytosol] + L-cysteinylglycine [extracellular space] + H2O [cytosol] => ADP [cytosol] + L-cysteinylglycine [cytosol] + H+ [cytosol] + phosphate [cytosol]
   Genes: (Q9G_RS16545 or Q9G_RS07750) or (Q9G_RS07740 or Q9G_RS16535) or (Q9G_RS16550 or Q9G_RS07745) or (Q9G_RS15110 or Q9G_RS08660 or Q9G_RS16530 or Q9G_RS16265 or Q9G_RS16450 or Q9G_RS11935 or Q9G_RS03880 or Q9G_RS10535 or Q9G_RS07725 or Q9G_RS07325)
   MetaNetX MNXR1130

38. choline transport via ABC system (CHLabc)
   ATP [cytosol] + Choline [extracellular space] + H2O [cytosol] => ADP [cytosol] + Choline [cytosol] + H+ [cytosol] + phosphate [cytosol]
   Genes: Q9G_RS07525 and Q9G_RS07535 and Q9G_RS07530 and Q9G_RS07540
   MetaNetX MNXR1145

39. Choline ABC transport (CHOLabc)
   ATP [cytosol] + Choline sulfate [extracellular space] + H2O [cytosol] => ADP [cytosol] + Choline sulfate [cytosol] + H+ [cytosol] + phosphate [cytosol]
   Genes: Q9G_RS07540 and Q9G_RS07530 and Q9G_RS07535 and Q9G_RS07525
   MetaNetX MNXR1157

40. citrate transport in via proton symport (CITt2)
   Citrate [extracellular space] + H+ [extracellular space] => Citrate [cytosol] + H+ [cytosol]

41. CO2 Transporter via Diffusion (CO2t)
   CO2 [extracellular space] <=> CO2 [cytosol]
   MetaNetX MNXR96810

42. cobalt transport in/out via permease (no H+) (COBALTt5)
   Co2+ [cytosol] <=> Co2+ [extracellular space]
   Genes: Q9G_RS08220
   MetaNetX MNXR82021

43. L-carnitine transport via ABC system (CRNabc)
   ATP [cytosol] + L-Carnitine [extracellular space] + H2O [cytosol] => ADP [cytosol] + L-Carnitine [cytosol] + H+ [cytosol] + phosphate [cytosol]
   Genes: Q9G_RS07530 and Q9G_RS07535 and Q9G_RS07525 and Q9G_RS07540
   MetaNetX MNXR93923

44. cytosine transport in via proton symport (CSNt2)
   cytosine [extracellular space] + H+ [extracellular space] => cytosine [cytosol] + H+ [cytosol]
   Genes: Q9G_RS17285

45. Crotono-betaine ABC transport (CTBTabc)
   ATP [cytosol] + crotonobetaine [extracellular space] + H2O [cytosol] => ADP [cytosol] + crotonobetaine [cytosol] + H+ [cytosol] + phosphate [cytosol]
   Genes: Q9G_RS14725 and Q9G_RS14725 and Q9G_RS14720
   MetaNetX MNXR1315

46. L-cysteine reversible transport via proton symport (CYSt2r)
   L-cysteine [extracellular space] + H+ [extracellular space] <=> L-cysteine [cytosol] + H+ [cytosol]

47. Gemcitabine (2,2-difluorodeoxycytidine) Purine nucleoside ABC transporter (DFDCYTDabc)
   ATP [cytosol] + Gemcitabine [extracellular space] + H2O [cytosol] => ADP [cytosol] + Gemcitabine [cytosol] + H+ [cytosol] + phosphate [cytosol]
   Genes: 1151193.3.203_22.peg or 1151193.3.204_22.peg or 1151193.3.205_23.peg or 1151193.3.206_24.peg or 1151193.3.207_25.peg

48. 2,2-Difluorodeoxyuridine export (DFDURIte)
   2,2-Difluorodeoxyuridine [cytosol] => 2,2-Difluorodeoxyuridine [extracellular space]
   Genes: 1151193.3.203_22.peg or 1151193.3.204_22.peg or 1151193.3.205_23.peg or 1151193.3.206_24.peg or 1151193.3.207_25.peg

49. L-Dopa/Dopamine antiport (DOPA34DHPHEt)
   L-dopa [extracellular space] + Dopamine [cytosol] <=> L-dopa [cytosol] + Dopamine [extracellular space]
   Genes: 1151193.3.586.peg

50. L-Dopa/Dopamine antiport via Na+ and proton (DOPA34DHPHEt6)
   L-dopa [extracellular space] + Dopamine [cytosol] + H+ [cytosol] + Sodium [extracellular space] <=> L-dopa [cytosol] + Dopamine [extracellular space] + H+ [extracellular space] + Sodium [cytosol]
   Genes: 1151193.3.587.peg

51. Deoxyribose transport via ABC system (DRIBabc)
   ATP [cytosol] + 2-deoxy-D-ribose [extracellular space] + H2O [cytosol] => ADP [cytosol] + 2-deoxy-D-ribose [cytosol] + H+ [cytosol] + phosphate [cytosol]
   Genes: unknown gene and Q9G_RS15880 and unknown genes
   MetaNetX MNXR53371

52. Ethanolamine transport in via proton symport (ETHAt2)
   Ethanolamine [extracellular space] + H+ [extracellular space] => Ethanolamine [cytosol] + H+ [cytosol]
   Genes: Q9G_RS11055
   MetaNetX MNXR1925

53. ethanol reversible transport via proton symport (ETOHt2r)
   Ethanol [extracellular space] + H+ [extracellular space] <=> Ethanol [cytosol] + H+ [cytosol]

54. 5-fluorocytosine transport via Faciliated Diffusion (FCSNt)
   5-Fluorocytosine [extracellular space] <=> 5-Fluorocytosine [cytosol]

55. iron (II) transport via ABC system (FE2abc)
   ATP [cytosol] + Fe2+ [extracellular space] + H2O [cytosol] => ADP [cytosol] + Fe2+ [cytosol] + H+ [cytosol] + phosphate [cytosol]
   Genes: Q9G_RS05650
   MetaNetX MNXR2211

56. iron (III) transport via ABC system (FE3abc), EC 3.6.3.30
   ATP [cytosol] + Fe3+ [extracellular space] + H2O [cytosol] => ADP [cytosol] + Fe3+ [cytosol] + H+ [cytosol] + phosphate [cytosol]
   MetaNetX MNXR2227

57. Ferrichrome transport via ABC module (FECRMabc)
   ATP [cytosol] + Ferrichrome [extracellular space] + H2O [cytosol] => ADP [cytosol] + Ferrichrome [cytosol] + H+ [cytosol] + phosphate [cytosol]
   Genes: ((Q9G_RS16465 or Q9G_RS16470) and Q9G_RS16455 and Q9G_RS16460) or unknown genes and Q9G_RS04425 and unknown gene)
   MetaNetX MNXR2233

58. Folate Transport by ABCa11 (FOLABCCte)
   ATP [cytosol] + Folate [cytosol] + H2O [cytosol] => ADP [cytosol] + Folate [extracellular space] + H+ [cytosol] + phosphate [cytosol]
   Genes: 1151193.3.872_25.peg

59. Folate secretion (FOLte)
   Folate [cytosol] => Folate [extracellular space]

60. formate transport in via proton symport (FORt2r)
   Formate [extracellular space] + H+ [extracellular space] <=> Formate [cytosol] + H+ [cytosol]
   Genes: Q9G_RS16400 or Q9G_RS10260
   MetaNetX MNXR2278

61. D-fructose transport via PEP:Pyr PTS (FRUpts)
   D-Fructose [extracellular space] + Phosphoenolpyruvate [cytosol] => D-Fructose 1-phosphate [cytosol] + Pyruvate [cytosol]
   Genes: (Q9G_RS10560 or Q9G_RS10565 or Q9G_RS06885 or Q9G_RS10570) and Q9G_RS06855 and (Q9G_RS06885 or Q9G_RS10570 or Q9G_RS10560) and unknown gene and (Q9G_RS10560 or Q9G_RS10570 or Q9G_RS06885)
   MetaNetX MNXR82881

62. Transport of D-Fructose via Uniport (FRUt1r)
   D-Fructose [extracellular space] <=> D-Fructose [cytosol]
   MetaNetX MNXR99663

63. Galactitol transport via PEP:Pyr PTS (GALTpts)
   galactitol [extracellular space] + Phosphoenolpyruvate [cytosol] => Galactitol 1-phosphate [cytosol] + Pyruvate [cytosol]
   Genes: Q9G_RS06855 and unknown genes
   MetaNetX MNXR2532

64. D-galactose transport via ABC system (GALabc), EC 3.6.3.17
   ATP [cytosol] + D-Galactose [extracellular space] + H2O [cytosol] => ADP [cytosol] + D-Galactose [cytosol] + H+ [cytosol] + phosphate [cytosol]
   MetaNetX MNXR50923

65. D-glucosamine transport via PEP:Pyr PTS (GAMpts)
   D-Glucosamine [extracellular space] + Phosphoenolpyruvate [cytosol] => D-Glucosamine 6-phosphate [cytosol] + Pyruvate [cytosol]
   Genes: Q9G_RS06855 and unknown gene
   MetaNetX MNXR2545

66. gbbtn[c] ABC transport (GBBTNabc)
   ATP [cytosol] + gamma-butyrobetaine [extracellular space] + H2O [cytosol] => ADP [cytosol] + gamma-butyrobetaine [cytosol] + H+ [cytosol] + phosphate [cytosol]
   Genes: Q9G_RS14725 and Q9G_RS14725 and Q9G_RS14720
   MetaNetX MNXR93926

67. D-gluconate transport via proton symport, reversible (GLCNt2r)
   D-gluconate [extracellular space] + H+ [extracellular space] <=> D-gluconate [cytosol] + H+ [cytosol]
   MetaNetX MNXR2667

68. D-glucose transport via ABC system (GLCabc), EC 3.6.3.17
   ATP [cytosol] + D-glucose [extracellular space] + H2O [cytosol] => ADP [cytosol] + D-glucose [cytosol] + H+ [cytosol] + phosphate [cytosol]
   Genes: (Q9G_RS13375 and Q9G_RS13365 and Q9G_RS13370) or Q9G_RS07880
   MetaNetX MNXR93922

69. D-glucose transport via PEP:Pyr PTS (GLCpts)
   D-glucose [extracellular space] + Phosphoenolpyruvate [cytosol] => D-Glucose 6-phosphate [cytosol] + Pyruvate [cytosol]
   Genes: unknown genes and Q9G_RS13950) or (Q9G_RS13950 and unknown gene and Q9G_RS06855 and unknown genes or ((Q9G_RS07990 or Q9G_RS03720) and (Q9G_RS07990 or Q9G_RS03720))
   MetaNetX MNXR93928

70. L-glutamine transport via ABC system (GLNabc), EC 3.6.3.21
   ATP [cytosol] + L-glutamine [extracellular space] + H2O [cytosol] => ADP [cytosol] + L-glutamine [cytosol] + H+ [cytosol] + phosphate [cytosol]
   Genes: 1151193.3.1550_24.peg
   MetaNetX MNXR2704

71. L-glutamate transport via proton symport, reversible (GLUt2r)
   L-glutamate [extracellular space] + H+ [extracellular space] <=> L-glutamate [cytosol] + H+ [cytosol]
   Genes: Q9G_RS05235
   MetaNetX MNXR31615

72. Glycyl-L-asparagine transport via ABC system (GLYASNabc)
   ATP [cytosol] + Glycyl-L-asparagine [extracellular space] + H2O [cytosol] => ADP [cytosol] + Glycyl-L-asparagine [cytosol] + H+ [cytosol] + phosphate [cytosol]
   Genes: (Q9G_RS16545 or Q9G_RS07750) or (Q9G_RS07740 or Q9G_RS16535) or (Q9G_RS07745 or Q9G_RS16550) or (Q9G_RS07325 or Q9G_RS07725 or Q9G_RS10535 or Q9G_RS03880 or Q9G_RS16450 or Q9G_RS11935 or Q9G_RS16265 or Q9G_RS16530 or Q9G_RS08660 or Q9G_RS15110)
   MetaNetX MNXR66738

73. Glycyl-L-aspartate transport via ABC system (GLYASPabc)
   ATP [cytosol] + Glycyl-L-aspartate [extracellular space] + H2O [cytosol] => ADP [cytosol] + Glycyl-L-aspartate [cytosol] + H+ [cytosol] + phosphate [cytosol]
   Genes: (Q9G_RS16545 or Q9G_RS07750) or (Q9G_RS16535 or Q9G_RS07740) or (Q9G_RS16550 or Q9G_RS07745) or (Q9G_RS07725 or Q9G_RS07325 or Q9G_RS15110 or Q9G_RS08660 or Q9G_RS16530 or Q9G_RS16265 or Q9G_RS11935 or Q9G_RS16450 or Q9G_RS03880 or Q9G_RS10535)
   MetaNetX MNXR66732

74. Glycine betaine transport via ABC system (GLYBabc)
   ATP [cytosol] + glycine betaine [extracellular space] + H2O [cytosol] => ADP [cytosol] + glycine betaine [cytosol] + H+ [cytosol] + phosphate [cytosol]
   Genes: (Q9G_RS14725 and Q9G_RS14725 and Q9G_RS14720) or Q9G_RS06675 or Q9G_RS06680 or Q9G_RS14720
   MetaNetX MNXR2744

75. Gly-Cys ABC transporter (GLYCYSabc)
   ATP [cytosol] + Gly-Cys [extracellular space] + H2O [cytosol] => ADP [cytosol] + Gly-Cys [cytosol] + H+ [cytosol] + phosphate [cytosol]
   Genes: (Q9G_RS16545 or Q9G_RS07750) or (Q9G_RS07740 or Q9G_RS16535) or (Q9G_RS16550 or Q9G_RS07745) or (Q9G_RS10535 or Q9G_RS03880 or Q9G_RS11935 or Q9G_RS16450 or Q9G_RS16265 or Q9G_RS16530 or Q9G_RS08660 or Q9G_RS15110 or Q9G_RS07325 or Q9G_RS07725)
   MetaNetX MNXR29608

76. Glycerol Transport via Channel (GLYCt)
   Glycerol [cytosol] <=> Glycerol [extracellular space]
   Genes: Q9G_RS12275
   MetaNetX MNXR100343

77. Glycyl-L-glutamine transport via ABC system (GLYGLNabc)
   ATP [cytosol] + Glycyl-L-glutamine [extracellular space] + H2O [cytosol] => ADP [cytosol] + Glycyl-L-glutamine [cytosol] + H+ [cytosol] + phosphate [cytosol]
   Genes: (Q9G_RS16545 or Q9G_RS07750) or (Q9G_RS16535 or Q9G_RS07740) or (Q9G_RS07745 or Q9G_RS16550) or (Q9G_RS11935 or Q9G_RS16450 or Q9G_RS16530 or Q9G_RS16265 or Q9G_RS10535 or Q9G_RS03880 or Q9G_RS15110 or Q9G_RS08660 or Q9G_RS07325 or Q9G_RS07725)
   MetaNetX MNXR66739

78. Glycyl-L-glutamate transport via ABC system (GLYGLUabc)
   ATP [cytosol] + Glycyl-L-glutamate [extracellular space] + H2O [cytosol] => ADP [cytosol] + Glycyl-L-glutamate [cytosol] + H+ [cytosol] + phosphate [cytosol]
   Genes: (Q9G_RS16545 or Q9G_RS07750) or (Q9G_RS07740 or Q9G_RS16535) or (Q9G_RS07745 or Q9G_RS16550) or (Q9G_RS07325 or Q9G_RS07725 or Q9G_RS16530 or Q9G_RS16265 or Q9G_RS11935 or Q9G_RS16450 or Q9G_RS03880 or Q9G_RS10535 or Q9G_RS15110 or Q9G_RS08660)
   MetaNetX MNXR66729

79. Transport of Glycylleucine by the Apical Pept1 Amino Acid Transporters (GLYLEUPEPT1tc)
   Glycylleucine [extracellular space] + H+ [extracellular space] => Glycylleucine [cytosol] + H+ [cytosol]
   Genes: (Q9G_RS16545 or Q9G_RS07750) or (Q9G_RS16535 or Q9G_RS07740) or (Q9G_RS07745 or Q9G_RS16550) or (Q9G_RS07725 or Q9G_RS07325 or Q9G_RS15110 or Q9G_RS08660 or Q9G_RS16265 or Q9G_RS16530 or Q9G_RS11935 or Q9G_RS16450 or Q9G_RS03880 or Q9G_RS10535)
   MetaNetX MNXR100350

80. Glycyl-L-methionine transport via ABC system (GLYMETabc)
   ATP [cytosol] + Glycyl-L-methionine [extracellular space] + H2O [cytosol] => ADP [cytosol] + Glycyl-L-methionine [cytosol] + H+ [cytosol] + phosphate [cytosol]
   Genes: (Q9G_RS16545 or Q9G_RS07750) or (Q9G_RS07740 or Q9G_RS16535) or (Q9G_RS16550 or Q9G_RS07745) or (Q9G_RS03880 or Q9G_RS10535 or Q9G_RS16530 or Q9G_RS16265 or Q9G_RS16450 or Q9G_RS11935 or Q9G_RS08660 or Q9G_RS15110 or Q9G_RS07325 or Q9G_RS07725)
   MetaNetX MNXR66730

81. Glycyl-L-phenylalanine transport via ABC system (GLYPHEabc)
   ATP [cytosol] + Glycylphenylalanine [extracellular space] + H2O [cytosol] => ADP [cytosol] + Glycylphenylalanine [cytosol] + H+ [cytosol] + phosphate [cytosol]
   Genes: (Q9G_RS16545 or Q9G_RS07750) or (Q9G_RS16535 or Q9G_RS07740) or (Q9G_RS07745 or Q9G_RS16550) or (Q9G_RS15110 or Q9G_RS08660 or Q9G_RS16450 or Q9G_RS11935 or Q9G_RS16530 or Q9G_RS16265 or Q9G_RS10535 or Q9G_RS03880 or Q9G_RS07725 or Q9G_RS07325)
   MetaNetX MNXR29610